# Apolipoprotein E (gene APOE, UniProt P02649, HMDBP01986, locus 19q13.2); also called Apo-E (part 3 of 36)

Organism: Homo sapiens

## Associated metabolites
TG(14:0/O-18:0/16:1(9Z)) (PMID 22347399); TG(14:0/O-18:0/18:1(11Z)) (PMID 22347399); TG(14:0/O-18:0/18:1(9Z)) (PMID 22347399); TG(14:0/O-18:0/20:1(11Z)) (PMID 22347399); TG(14:0/O-18:0/20:3(5Z,8Z,11Z)) (PMID 22347399); TG(14:0/O-18:0/22:1(13Z)) (PMID 22347399); TG(14:0/O-18:0/24:1(15Z)) (PMID 22347399); TG(14:0/O-18:0/18:2(9Z,12Z)) (PMID 22347399); TG(14:0/O-18:0/18:3(6Z,9Z,12Z)) (PMID 22347399); TG(14:0/O-18:0/20:2n6) (PMID 22347399); TG(14:0/O-18:0/20:3n6) (PMID 22347399); TG(14:0/O-18:0/20:4(5Z,8Z,11Z,14Z)) (PMID 22347399); TG(14:0/O-18:0/22:2(13Z,16Z)) (PMID 22347399); TG(14:0/O-18:0/22:4(7Z,10Z,13Z,16Z)) (PMID 22347399); TG(14:0/O-18:0/22:5(4Z,7Z,10Z,13Z,16Z)) (PMID 22347399); TG(14:0/O-18:0/18:3(9Z,12Z,15Z)) (PMID 22347399); TG(14:0/O-18:0/18:4(6Z,9Z,12Z,15Z)) (PMID 22347399); TG(14:0/O-18:0/20:4(8Z,11Z,14Z,17Z)) (PMID 22347399); TG(14:0/O-18:0/20:5(5Z,8Z,11Z,14Z,17Z)) (PMID 22347399); TG(14:0/O-18:0/22:5(7Z,10Z,13Z,16Z,19Z)) (PMID 22347399); TG(14:0/O-18:0/22:6(4Z,7Z,10Z,13Z,16Z,19Z)) (PMID 22347399); TG(15:0/14:0/15:0) (PMID 22347399); TG(15:0/14:0/16:0) (PMID 22347399); TG(15:0/14:0/18:0) (PMID 22347399); TG(15:0/14:0/20:0) (PMID 22347399); TG(15:0/14:0/22:0) (PMID 22347399); TG(15:0/14:0/24:0) (PMID 22347399); TG(15:0/14:0/14:1(9Z)) (PMID 22347399); TG(15:0/14:0/16:1(9Z)) (PMID 22347399); TG(15:0/14:0/18:1(11Z)) (PMID 22347399); TG(15:0/14:0/18:1(9Z)) (PMID 22347399); TG(15:0/14:0/20:1(11Z)) (PMID 22347399); TG(15:0/14:0/20:3(5Z,8Z,11Z)) (PMID 22347399); TG(15:0/14:0/22:1(13Z)) (PMID 22347399); TG(15:0/14:0/24:1(15Z)) (PMID 22347399); TG(15:0/14:0/18:2(9Z,12Z)) (PMID 22347399); TG(15:0/14:0/18:3(6Z,9Z,12Z)) (PMID 22347399); TG(15:0/14:0/20:2n6) (PMID 22347399); TG(15:0/14:0/20:3n6) (PMID 22347399); TG(15:0/14:0/20:4(5Z,8Z,11Z,14Z)) (PMID 22347399); TG(15:0/14:0/22:2(13Z,16Z)) (PMID 22347399); TG(15:0/14:0/22:4(7Z,10Z,13Z,16Z)) (PMID 22347399); TG(15:0/14:0/22:5(4Z,7Z,10Z,13Z,16Z)) (PMID 22347399); TG(15:0/14:0/18:3(9Z,12Z,15Z)) (PMID 22347399); TG(15:0/14:0/18:4(6Z,9Z,12Z,15Z)) (PMID 22347399); TG(15:0/14:0/20:4(8Z,11Z,14Z,17Z)) (PMID 22347399); TG(15:0/14:0/20:5(5Z,8Z,11Z,14Z,17Z)) (PMID 22347399); TG(15:0/14:0/22:5(7Z,10Z,13Z,16Z,19Z)) (PMID 22347399); TG(15:0/14:0/22:6(4Z,7Z,10Z,13Z,16Z,19Z)) (PMID 22347399); TG(15:0/14:0/O-18:0) (PMID 22347399); TG(15:0/15:0/15:0) (PMID 22347399); TG(15:0/15:0/16:0) (PMID 22347399); TG(15:0/15:0/18:0) (PMID 22347399); TG(15:0/15:0/20:0) (PMID 22347399); TG(15:0/15:0/22:0) (PMID 22347399); TG(15:0/15:0/24:0) (PMID 22347399); TG(15:0/15:0/14:1(9Z)) (PMID 22347399); TG(15:0/15:0/16:1(9Z)) (PMID 22347399); TG(15:0/15:0/18:1(11Z)) (PMID 22347399); TG(15:0/15:0/18:1(9Z)) (PMID 22347399); TG(15:0/15:0/20:1(11Z)) (PMID 22347399); TG(15:0/15:0/20:3(5Z,8Z,11Z)) (PMID 22347399); TG(15:0/15:0/22:1(13Z)) (PMID 22347399); TG(15:0/15:0/24:1(15Z)) (PMID 22347399); TG(15:0/15:0/18:2(9Z,12Z)) (PMID 22347399); TG(15:0/15:0/18:3(6Z,9Z,12Z)) (PMID 22347399); TG(15:0/15:0/20:2n6) (PMID 22347399); TG(15:0/15:0/20:3n6) (PMID 22347399); TG(15:0/15:0/20:4(5Z,8Z,11Z,14Z)) (PMID 22347399); TG(15:0/15:0/22:2(13Z,16Z)) (PMID 22347399); TG(15:0/15:0/22:4(7Z,10Z,13Z,16Z)) (PMID 22347399); TG(15:0/15:0/22:5(4Z,7Z,10Z,13Z,16Z)) (PMID 22347399); TG(15:0/15:0/18:3(9Z,12Z,15Z)) (PMID 22347399); TG(15:0/15:0/18:4(6Z,9Z,12Z,15Z)) (PMID 22347399); TG(15:0/15:0/20:4(8Z,11Z,14Z,17Z)) (PMID 22347399); TG(15:0/15:0/20:5(5Z,8Z,11Z,14Z,17Z)) (PMID 22347399); TG(15:0/15:0/22:5(7Z,10Z,13Z,16Z,19Z)) (PMID 22347399); TG(15:0/15:0/22:6(4Z,7Z,10Z,13Z,16Z,19Z)) (PMID 22347399); TG(15:0/15:0/O-18:0) (PMID 22347399); TG(15:0/16:0/15:0) (PMID 22347399); TG(15:0/16:0/16:0) (PMID 22347399); TG(15:0/16:0/18:0) (PMID 22347399); TG(15:0/16:0/20:0) (PMID 22347399); TG(15:0/16:0/22:0) (PMID 22347399); TG(15:0/16:0/24:0) (PMID 22347399); TG(15:0/16:0/14:1(9Z)) (PMID 22347399); TG(15:0/16:0/16:1(9Z)) (PMID 22347399); TG(15:0/16:0/18:1(11Z)) (PMID 22347399); TG(15:0/16:0/18:1(9Z)) (PMID 22347399); TG(15:0/16:0/20:1(11Z)) (PMID 22347399); TG(15:0/16:0/20:3(5Z,8Z,11Z)) (PMID 22347399); TG(15:0/16:0/22:1(13Z)) (PMID 22347399); TG(15:0/16:0/24:1(15Z)) (PMID 22347399); TG(15:0/16:0/18:2(9Z,12Z)) (PMID 22347399); TG(15:0/16:0/18:3(6Z,9Z,12Z)) (PMID 22347399); TG(15:0/16:0/22:2(13Z,16Z)) (PMID 22347399); TG(15:0/16:0/22:4(7Z,10Z,13Z,16Z)) (PMID 22347399); TG(15:0/16:0/22:5(4Z,7Z,10Z,13Z,16Z)) (PMID 22347399); TG(15:0/16:0/18:3(9Z,12Z,15Z)) (PMID 22347399); TG(15:0/16:0/18:4(6Z,9Z,12Z,15Z)) (PMID 22347399); TG(15:0/16:0/20:4(8Z,11Z,14Z,17Z)) (PMID 22347399); TG(15:0/16:0/20:5(5Z,8Z,11Z,14Z,17Z)) (PMID 22347399); TG(15:0/16:0/22:5(7Z,10Z,13Z,16Z,19Z)) (PMID 22347399); TG(15:0/16:0/22:6(4Z,7Z,10Z,13Z,16Z,19Z)) (PMID 22347399); TG(15:0/16:0/O-18:0) (PMID 22347399); TG(15:0/18:0/15:0) (PMID 22347399); TG(15:0/18:0/16:0) (PMID 22347399); TG(15:0/18:0/18:0) (PMID 22347399); TG(15:0/18:0/20:0) (PMID 22347399); TG(15:0/18:0/22:0) (PMID 22347399); TG(15:0/18:0/24:0) (PMID 22347399); TG(15:0/18:0/14:1(9Z)) (PMID 22347399); TG(15:0/18:0/16:1(9Z)) (PMID 22347399); TG(15:0/18:0/18:1(11Z)) (PMID 22347399); TG(15:0/18:0/18:1(9Z)) (PMID 22347399); TG(15:0/18:0/20:1(11Z)) (PMID 22347399); TG(15:0/18:0/20:3(5Z,8Z,11Z)) (PMID 22347399); TG(15:0/18:0/22:1(13Z)) (PMID 22347399); TG(15:0/18:0/24:1(15Z)) (PMID 22347399); TG(15:0/18:0/18:3(6Z,9Z,12Z)) (PMID 22347399); TG(15:0/18:0/20:2n6) (PMID 22347399); TG(15:0/18:0/20:3n6) (PMID 22347399); TG(15:0/18:0/20:4(5Z,8Z,11Z,14Z)) (PMID 22347399); TG(15:0/18:0/22:2(13Z,16Z)) (PMID 22347399); TG(15:0/18:0/22:4(7Z,10Z,13Z,16Z)) (PMID 22347399); TG(15:0/18:0/22:5(4Z,7Z,10Z,13Z,16Z)) (PMID 22347399); TG(15:0/18:0/18:4(6Z,9Z,12Z,15Z)) (PMID 22347399); TG(15:0/18:0/20:4(8Z,11Z,14Z,17Z)) (PMID 22347399); TG(15:0/18:0/20:5(5Z,8Z,11Z,14Z,17Z)) (PMID 22347399); TG(15:0/18:0/22:5(7Z,10Z,13Z,16Z,19Z)) (PMID 22347399); TG(15:0/18:0/22:6(4Z,7Z,10Z,13Z,16Z,19Z)) (PMID 22347399); TG(15:0/18:0/O-18:0) (PMID 22347399); TG(15:0/20:0/15:0) (PMID 22347399); TG(15:0/20:0/16:0) (PMID 22347399); TG(15:0/20:0/18:0) (PMID 22347399); TG(15:0/20:0/20:0) (PMID 22347399); TG(15:0/20:0/22:0) (PMID 22347399); TG(15:0/20:0/24:0) (PMID 22347399); TG(15:0/20:0/16:1(9Z)) (PMID 22347399); TG(15:0/20:0/18:1(11Z)) (PMID 22347399); TG(15:0/20:0/18:1(9Z)) (PMID 22347399); TG(15:0/20:0/20:1(11Z)) (PMID 22347399); TG(15:0/20:0/20:3(5Z,8Z,11Z)) (PMID 22347399); TG(15:0/20:0/22:1(13Z)) (PMID 22347399); TG(15:0/20:0/24:1(15Z)) (PMID 22347399); TG(15:0/20:0/18:2(9Z,12Z)) (PMID 22347399); TG(15:0/20:0/18:3(6Z,9Z,12Z)) (PMID 22347399); TG(15:0/20:0/20:2n6) (PMID 22347399); TG(15:0/20:0/20:3n6) (PMID 22347399); TG(15:0/20:0/20:4(5Z,8Z,11Z,14Z)) (PMID 22347399); TG(15:0/20:0/22:2(13Z,16Z)) (PMID 22347399); TG(15:0/20:0/22:4(7Z,10Z,13Z,16Z)) (PMID 22347399); TG(15:0/20:0/22:5(4Z,7Z,10Z,13Z,16Z)) (PMID 22347399); TG(15:0/20:0/18:3(9Z,12Z,15Z)) (PMID 22347399); TG(15:0/20:0/18:4(6Z,9Z,12Z,15Z)) (PMID 22347399); TG(15:0/20:0/20:4(8Z,11Z,14Z,17Z)) (PMID 22347399); TG(15:0/20:0/20:5(5Z,8Z,11Z,14Z,17Z)) (PMID 22347399); TG(15:0/20:0/22:5(7Z,10Z,13Z,16Z,19Z)) (PMID 22347399); TG(15:0/20:0/22:6(4Z,7Z,10Z,13Z,16Z,19Z)) (PMID 22347399); TG(15:0/20:0/O-18:0) (PMID 22347399); TG(15:0/22:0/15:0) (PMID 22347399); TG(15:0/22:0/16:0) (PMID 22347399); TG(15:0/22:0/18:0) (PMID 22347399); TG(15:0/22:0/20:0) (PMID 22347399); TG(15:0/22:0/22:0) (PMID 22347399); TG(15:0/22:0/24:0) (PMID 22347399); TG(15:0/22:0/14:1(9Z)) (PMID 22347399); TG(15:0/22:0/16:1(9Z)) (PMID 22347399); TG(15:0/22:0/18:1(11Z)) (PMID 22347399); TG(15:0/22:0/18:1(9Z)) (PMID 22347399); TG(15:0/22:0/20:1(11Z)) (PMID 22347399); TG(15:0/22:0/20:3(5Z,8Z,11Z)) (PMID 22347399); TG(15:0/22:0/22:1(13Z)) (PMID 22347399); TG(15:0/22:0/24:1(15Z)) (PMID 22347399); TG(15:0/22:0/18:2(9Z,12Z)) (PMID 22347399); TG(15:0/22:0/18:3(6Z,9Z,12Z)) (PMID 22347399); TG(15:0/22:0/20:2n6) (PMID 22347399); TG(15:0/22:0/20:3n6) (PMID 22347399); TG(15:0/22:0/20:4(5Z,8Z,11Z,14Z)) (PMID 22347399); TG(15:0/22:0/22:2(13Z,16Z)) (PMID 22347399); TG(15:0/22:0/22:4(7Z,10Z,13Z,16Z)) (PMID 22347399); TG(15:0/22:0/22:5(4Z,7Z,10Z,13Z,16Z)) (PMID 22347399); TG(15:0/22:0/18:3(9Z,12Z,15Z)) (PMID 22347399); TG(15:0/22:0/18:4(6Z,9Z,12Z,15Z)) (PMID 22347399); TG(15:0/22:0/20:4(8Z,11Z,14Z,17Z)) (PMID 22347399); TG(15:0/22:0/20:5(5Z,8Z,11Z,14Z,17Z)) (PMID 22347399); TG(15:0/22:0/22:5(7Z,10Z,13Z,16Z,19Z)) (PMID 22347399); TG(15:0/22:0/22:6(4Z,7Z,10Z,13Z,16Z,19Z)) (PMID 22347399); TG(15:0/22:0/O-18:0) (PMID 22347399); TG(15:0/24:0/15:0) (PMID 22347399); TG(15:0/24:0/16:0) (PMID 22347399); TG(15:0/24:0/18:0) (PMID 22347399); TG(15:0/24:0/20:0) (PMID 22347399); TG(15:0/24:0/22:0) (PMID 22347399); TG(15:0/24:0/24:0) (PMID 22347399); TG(15:0/24:0/14:1(9Z)) (PMID 22347399); TG(15:0/24:0/16:1(9Z)) (PMID 22347399); TG(15:0/24:0/18:1(11Z)) (PMID 22347399); TG(15:0/24:0/18:1(9Z)) (PMID 22347399); TG(15:0/24:0/20:1(11Z)) (PMID 22347399); TG(15:0/24:0/20:3(5Z,8Z,11Z)) (PMID 22347399); TG(15:0/24:0/22:1(13Z)) (PMID 22347399); TG(15:0/24:0/24:1(15Z)) (PMID 22347399); TG(15:0/24:0/18:2(9Z,12Z)) (PMID 22347399); TG(15:0/24:0/18:3(6Z,9Z,12Z)) (PMID 22347399); TG(15:0/24:0/20:2n6) (PMID 22347399); TG(15:0/24:0/20:3n6) (PMID 22347399); TG(15:0/24:0/20:4(5Z,8Z,11Z,14Z)) (PMID 22347399); TG(15:0/24:0/22:2(13Z,16Z)) (PMID 22347399); TG(15:0/24:0/22:4(7Z,10Z,13Z,16Z)) (PMID 22347399); TG(15:0/24:0/22:5(4Z,7Z,10Z,13Z,16Z)) (PMID 22347399); TG(15:0/24:0/18:3(9Z,12Z,15Z)) (PMID 22347399); TG(15:0/24:0/18:4(6Z,9Z,12Z,15Z)) (PMID 22347399); TG(15:0/24:0/20:4(8Z,11Z,14Z,17Z)) (PMID 22347399); TG(15:0/24:0/20:5(5Z,8Z,11Z,14Z,17Z)) (PMID 22347399); TG(15:0/24:0/22:5(7Z,10Z,13Z,16Z,19Z)) (PMID 22347399); TG(15:0/24:0/22:6(4Z,7Z,10Z,13Z,16Z,19Z)) (PMID 22347399); TG(15:0/24:0/O-18:0) (PMID 22347399); TG(15:0/14:1(9Z)/15:0) (PMID 22347399); TG(15:0/14:1(9Z)/16:0) (PMID 22347399); TG(15:0/14:1(9Z)/18:0) (PMID 22347399); TG(15:0/14:1(9Z)/20:0) (PMID 22347399); TG(15:0/14:1(9Z)/22:0) (PMID 22347399); TG(15:0/14:1(9Z)/24:0) (PMID 22347399); TG(15:0/14:1(9Z)/14:1(9Z)) (PMID 22347399); TG(15:0/14:1(9Z)/16:1(9Z)) (PMID 22347399); TG(15:0/14:1(9Z)/18:1(11Z)) (PMID 22347399); TG(15:0/14:1(9Z)/18:1(9Z)) (PMID 22347399); TG(15:0/14:1(9Z)/20:1(11Z)) (PMID 22347399); TG(15:0/14:1(9Z)/20:3(5Z,8Z,11Z)) (PMID 22347399); TG(15:0/14:1(9Z)/22:1(13Z)) (PMID 22347399); TG(15:0/14:1(9Z)/24:1(15Z)) (PMID 22347399); TG(15:0/14:1(9Z)/18:2(9Z,12Z)) (PMID 22347399); TG(15:0/14:1(9Z)/18:3(6Z,9Z,12Z)) (PMID 22347399); TG(15:0/14:1(9Z)/20:2n6) (PMID 22347399); TG(15:0/14:1(9Z)/20:3n6) (PMID 22347399); TG(15:0/14:1(9Z)/20:4(5Z,8Z,11Z,14Z)) (PMID 22347399); TG(15:0/14:1(9Z)/22:2(13Z,16Z)) (PMID 22347399); TG(15:0/14:1(9Z)/22:4(7Z,10Z,13Z,16Z)) (PMID 22347399); TG(15:0/14:1(9Z)/22:5(4Z,7Z,10Z,13Z,16Z)) (PMID 22347399); TG(15:0/14:1(9Z)/18:3(9Z,12Z,15Z)) (PMID 22347399); TG(15:0/14:1(9Z)/18:4(6Z,9Z,12Z,15Z)) (PMID 22347399); TG(15:0/14:1(9Z)/20:4(8Z,11Z,14Z,17Z)) (PMID 22347399); TG(15:0/14:1(9Z)/20:5(5Z,8Z,11Z,14Z,17Z)) (PMID 22347399); TG(15:0/14:1(9Z)/22:5(7Z,10Z,13Z,16Z,19Z)) (PMID 22347399); TG(15:0/14:1(9Z)/22:6(4Z,7Z,10Z,13Z,16Z,19Z)) (PMID 22347399); TG(15:0/14:1(9Z)/O-18:0) (PMID 22347399); TG(15:0/16:1(9Z)/15:0) (PMID 22347399); TG(15:0/16:1(9Z)/16:0) (PMID 22347399); TG(15:0/16:1(9Z)/18:0) (PMID 22347399); TG(15:0/16:1(9Z)/20:0) (PMID 22347399); TG(15:0/16:1(9Z)/22:0) (PMID 22347399); TG(15:0/16:1(9Z)/24:0) (PMID 22347399); TG(15:0/16:1(9Z)/14:1(9Z)) (PMID 22347399); TG(15:0/16:1(9Z)/16:1(9Z)) (PMID 22347399); TG(15:0/16:1(9Z)/18:1(11Z)) (PMID 22347399); TG(15:0/16:1(9Z)/18:1(9Z)) (PMID 22347399); TG(15:0/16:1(9Z)/20:1(11Z)) (PMID 22347399); TG(15:0/16:1(9Z)/20:3(5Z,8Z,11Z)) (PMID 22347399); TG(15:0/16:1(9Z)/22:1(13Z)) (PMID 22347399); TG(15:0/16:1(9Z)/24:1(15Z)) (PMID 22347399); TG(15:0/16:1(9Z)/18:2(9Z,12Z)) (PMID 22347399); TG(15:0/16:1(9Z)/18:3(6Z,9Z,12Z)) (PMID 22347399); TG(15:0/16:1(9Z)/20:2n6) (PMID 22347399); TG(15:0/16:1(9Z)/20:3n6) (PMID 22347399); TG(15:0/16:1(9Z)/20:4(5Z,8Z,11Z,14Z)) (PMID 22347399); TG(15:0/16:1(9Z)/22:2(13Z,16Z)) (PMID 22347399); TG(15:0/16:1(9Z)/22:4(7Z,10Z,13Z,16Z)) (PMID 22347399); TG(15:0/16:1(9Z)/22:5(4Z,7Z,10Z,13Z,16Z)) (PMID 22347399); TG(15:0/16:1(9Z)/18:3(9Z,12Z,15Z)) (PMID 22347399); TG(15:0/16:1(9Z)/18:4(6Z,9Z,12Z,15Z)) (PMID 22347399); TG(15:0/16:1(9Z)/20:4(8Z,11Z,14Z,17Z)) (PMID 22347399); TG(15:0/16:1(9Z)/20:5(5Z,8Z,11Z,14Z,17Z)) (PMID 22347399); TG(15:0/16:1(9Z)/22:5(7Z,10Z,13Z,16Z,19Z)) (PMID 22347399); TG(15:0/16:1(9Z)/22:6(4Z,7Z,10Z,13Z,16Z,19Z)) (PMID 22347399); TG(15:0/16:1(9Z)/O-18:0) (PMID 22347399); TG(15:0/18:1(11Z)/15:0) (PMID 22347399); TG(15:0/18:1(11Z)/16:0) (PMID 22347399); TG(15:0/18:1(11Z)/18:0) (PMID 22347399); TG(15:0/18:1(11Z)/20:0) (PMID 22347399); TG(15:0/18:1(11Z)/22:0) (PMID 22347399); TG(15:0/18:1(11Z)/24:0) (PMID 22347399); TG(15:0/18:1(11Z)/14:1(9Z)) (PMID 22347399); TG(15:0/18:1(11Z)/16:1(9Z)) (PMID 22347399); TG(15:0/18:1(11Z)/18:1(11Z)) (PMID 22347399); TG(15:0/18:1(11Z)/18:1(9Z)) (PMID 22347399); TG(15:0/18:1(11Z)/20:1(11Z)) (PMID 22347399); TG(15:0/18:1(11Z)/20:3(5Z,8Z,11Z)) (PMID 22347399); TG(15:0/18:1(11Z)/22:1(13Z)) (PMID 22347399); TG(15:0/18:1(11Z)/24:1(15Z)) (PMID 22347399); TG(15:0/18:1(11Z)/18:2(9Z,12Z)) (PMID 22347399); TG(15:0/18:1(11Z)/18:3(6Z,9Z,12Z)) (PMID 22347399); TG(15:0/18:1(11Z)/20:2n6) (PMID 22347399); TG(15:0/18:1(11Z)/20:3n6) (PMID 22347399); TG(15:0/18:1(11Z)/20:4(5Z,8Z,11Z,14Z)) (PMID 22347399); TG(15:0/18:1(11Z)/22:2(13Z,16Z)) (PMID 22347399); TG(15:0/18:1(11Z)/22:4(7Z,10Z,13Z,16Z)) (PMID 22347399); TG(15:0/18:1(11Z)/22:5(4Z,7Z,10Z,13Z,16Z)) (PMID 22347399); TG(15:0/18:1(11Z)/18:3(9Z,12Z,15Z)) (PMID 22347399); TG(15:0/18:1(11Z)/18:4(6Z,9Z,12Z,15Z)) (PMID 22347399); TG(15:0/18:1(11Z)/20:4(8Z,11Z,14Z,17Z)) (PMID 22347399); TG(15:0/18:1(11Z)/20:5(5Z,8Z,11Z,14Z,17Z)) (PMID 22347399); TG(15:0/18:1(11Z)/22:5(7Z,10Z,13Z,16Z,19Z)) (PMID 22347399); TG(15:0/18:1(11Z)/22:6(4Z,7Z,10Z,13Z,16Z,19Z)) (PMID 22347399); TG(15:0/18:1(11Z)/O-18:0) (PMID 22347399); TG(15:0/18:1(9Z)/15:0) (PMID 22347399); TG(15:0/18:1(9Z)/18:0) (PMID 22347399); TG(15:0/18:1(9Z)/20:0) (PMID 22347399); TG(15:0/18:1(9Z)/22:0) (PMID 22347399); TG(15:0/18:1(9Z)/24:0) (PMID 22347399); TG(15:0/18:1(9Z)/14:1(9Z)) (PMID 22347399); TG(15:0/18:1(9Z)/18:1(11Z)) (PMID 22347399); TG(15:0/18:1(9Z)/20:1(11Z)) (PMID 22347399); TG(15:0/18:1(9Z)/20:3(5Z,8Z,11Z)) (PMID 22347399); TG(15:0/18:1(9Z)/22:1(13Z)) (PMID 22347399); TG(15:0/18:1(9Z)/24:1(15Z)) (PMID 22347399); TG(15:0/18:1(9Z)/18:3(6Z,9Z,12Z)) (PMID 22347399); TG(15:0/18:1(9Z)/20:2n6) (PMID 22347399); TG(15:0/18:1(9Z)/20:3n6) (PMID 22347399); TG(15:0/18:1(9Z)/20:4(5Z,8Z,11Z,14Z)) (PMID 22347399); TG(15:0/18:1(9Z)/22:2(13Z,16Z)) (PMID 22347399); TG(15:0/18:1(9Z)/22:4(7Z,10Z,13Z,16Z)) (PMID 22347399); TG(15:0/18:1(9Z)/22:5(4Z,7Z,10Z,13Z,16Z)) (PMID 22347399); TG(15:0/18:1(9Z)/18:4(6Z,9Z,12Z,15Z)) (PMID 22347399); TG(15:0/18:1(9Z)/20:4(8Z,11Z,14Z,17Z)) (PMID 22347399); TG(15:0/18:1(9Z)/20:5(5Z,8Z,11Z,14Z,17Z)) (PMID 22347399); TG(15:0/18:1(9Z)/22:5(7Z,10Z,13Z,16Z,19Z)) (PMID 22347399); TG(15:0/18:1(9Z)/22:6(4Z,7Z,10Z,13Z,16Z,19Z)) (PMID 22347399); TG(15:0/18:1(9Z)/O-18:0) (PMID 22347399); TG(15:0/20:1(11Z)/15:0) (PMID 22347399); TG(15:0/20:1(11Z)/16:0) (PMID 22347399); TG(15:0/20:1(11Z)/18:0) (PMID 22347399); TG(15:0/20:1(11Z)/20:0) (PMID 22347399); TG(15:0/20:1(11Z)/22:0) (PMID 22347399); TG(15:0/20:1(11Z)/24:0) (PMID 22347399); TG(15:0/20:1(11Z)/14:1(9Z)) (PMID 22347399); TG(15:0/20:1(11Z)/16:1(9Z)) (PMID 22347399); TG(15:0/20:1(11Z)/18:1(11Z)) (PMID 22347399); TG(15:0/20:1(11Z)/18:1(9Z)) (PMID 22347399); TG(15:0/20:1(11Z)/20:1(11Z)) (PMID 22347399); TG(15:0/20:1(11Z)/20:3(5Z,8Z,11Z)) (PMID 22347399); TG(15:0/20:1(11Z)/22:1(13Z)) (PMID 22347399); TG(15:0/20:1(11Z)/24:1(15Z)) (PMID 22347399); TG(15:0/20:1(11Z)/18:2(9Z,12Z)) (PMID 22347399); TG(15:0/20:1(11Z)/18:3(6Z,9Z,12Z)) (PMID 22347399); TG(15:0/20:1(11Z)/20:2n6) (PMID 22347399); TG(15:0/20:1(11Z)/20:3n6) (PMID 22347399); TG(15:0/20:1(11Z)/20:4(5Z,8Z,11Z,14Z)) (PMID 22347399); TG(15:0/20:1(11Z)/22:2(13Z,16Z)) (PMID 22347399); TG(15:0/20:1(11Z)/22:4(7Z,10Z,13Z,16Z)) (PMID 22347399); TG(15:0/20:1(11Z)/22:5(4Z,7Z,10Z,13Z,16Z)) (PMID 22347399); TG(15:0/20:1(11Z)/18:3(9Z,12Z,15Z)) (PMID 22347399); TG(15:0/20:1(11Z)/18:4(6Z,9Z,12Z,15Z)) (PMID 22347399); TG(15:0/20:1(11Z)/20:4(8Z,11Z,14Z,17Z)) (PMID 22347399); TG(15:0/20:1(11Z)/20:5(5Z,8Z,11Z,14Z,17Z)) (PMID 22347399); TG(15:0/20:1(11Z)/22:5(7Z,10Z,13Z,16Z,19Z)) (PMID 22347399); TG(15:0/20:1(11Z)/22:6(4Z,7Z,10Z,13Z,16Z,19Z)) (PMID 22347399); TG(15:0/20:1(11Z)/O-18:0) (PMID 22347399); TG(15:0/20:3(5Z,8Z,11Z)/15:0) (PMID 22347399); TG(15:0/20:3(5Z,8Z,11Z)/16:0) (PMID 22347399); TG(15:0/20:3(5Z,8Z,11Z)/18:0) (PMID 22347399); TG(15:0/20:3(5Z,8Z,11Z)/20:0) (PMID 22347399); TG(15:0/20:3(5Z,8Z,11Z)/22:0) (PMID 22347399); TG(15:0/20:3(5Z,8Z,11Z)/24:0) (PMID 22347399); TG(15:0/20:3(5Z,8Z,11Z)/14:1(9Z)) (PMID 22347399); TG(15:0/20:3(5Z,8Z,11Z)/16:1(9Z)) (PMID 22347399); TG(15:0/20:3(5Z,8Z,11Z)/18:1(11Z)) (PMID 22347399); TG(15:0/20:3(5Z,8Z,11Z)/18:1(9Z)) (PMID 22347399); TG(15:0/20:3(5Z,8Z,11Z)/20:1(11Z)) (PMID 22347399); TG(15:0/20:3(5Z,8Z,11Z)/20:3(5Z,8Z,11Z)) (PMID 22347399); TG(15:0/20:3(5Z,8Z,11Z)/22:1(13Z)) (PMID 22347399); TG(15:0/20:3(5Z,8Z,11Z)/24:1(15Z)) (PMID 22347399); TG(15:0/20:3(5Z,8Z,11Z)/18:2(9Z,12Z)) (PMID 22347399); TG(15:0/20:3(5Z,8Z,11Z)/18:3(6Z,9Z,12Z)) (PMID 22347399); TG(15:0/20:3(5Z,8Z,11Z)/20:2n6) (PMID 22347399); TG(15:0/20:3(5Z,8Z,11Z)/20:3n6) (PMID 22347399); TG(15:0/20:3(5Z,8Z,11Z)/20:4(5Z,8Z,11Z,14Z)) (PMID 22347399); TG(15:0/20:3(5Z,8Z,11Z)/22:2(13Z,16Z)) (PMID 22347399); TG(15:0/20:3(5Z,8Z,11Z)/22:4(7Z,10Z,13Z,16Z)) (PMID 22347399); TG(15:0/20:3(5Z,8Z,11Z)/22:5(4Z,7Z,10Z,13Z,16Z)) (PMID 22347399); TG(15:0/20:3(5Z,8Z,11Z)/18:3(9Z,12Z,15Z)) (PMID 22347399); TG(15:0/20:3(5Z,8Z,11Z)/18:4(6Z,9Z,12Z,15Z)) (PMID 22347399); TG(15:0/20:3(5Z,8Z,11Z)/20:4(8Z,11Z,14Z,17Z)) (PMID 22347399); TG(15:0/20:3(5Z,8Z,11Z)/20:5(5Z,8Z,11Z,14Z,17Z)) (PMID 22347399); TG(15:0/20:3(5Z,8Z,11Z)/22:5(7Z,10Z,13Z,16Z,19Z)) (PMID 22347399); TG(15:0/20:3(5Z,8Z,11Z)/22:6(4Z,7Z,10Z,13Z,16Z,19Z)) (PMID 22347399); TG(15:0/20:3(5Z,8Z,11Z)/O-18:0) (PMID 22347399); TG(15:0/22:1(13Z)/15:0) (PMID 22347399); TG(15:0/22:1(13Z)/16:0) (PMID 22347399); TG(15:0/22:1(13Z)/18:0) (PMID 22347399); TG(15:0/22:1(13Z)/20:0) (PMID 22347399); TG(15:0/22:1(13Z)/22:0) (PMID 22347399); TG(15:0/22:1(13Z)/24:0) (PMID 22347399); TG(15:0/22:1(13Z)/14:1(9Z)) (PMID 22347399); TG(15:0/22:1(13Z)/16:1(9Z)) (PMID 22347399); TG(15:0/22:1(13Z)/18:1(11Z)) (PMID 22347399); TG(15:0/22:1(13Z)/18:1(9Z)) (PMID 22347399); TG(15:0/22:1(13Z)/20:1(11Z)) (PMID 22347399); TG(15:0/22:1(13Z)/20:3(5Z,8Z,11Z)) (PMID 22347399); TG(15:0/22:1(13Z)/22:1(13Z)) (PMID 22347399); TG(15:0/22:1(13Z)/24:1(15Z)) (PMID 22347399); TG(15:0/22:1(13Z)/18:2(9Z,12Z)) (PMID 22347399); TG(15:0/22:1(13Z)/18:3(6Z,9Z,12Z)) (PMID 22347399); TG(15:0/22:1(13Z)/20:2n6) (PMID 22347399); TG(15:0/22:1(13Z)/20:3n6) (PMID 22347399); TG(15:0/22:1(13Z)/20:4(5Z,8Z,11Z,14Z)) (PMID 22347399); TG(15:0/22:1(13Z)/22:2(13Z,16Z)) (PMID 22347399); TG(15:0/22:1(13Z)/22:4(7Z,10Z,13Z,16Z)) (PMID 22347399); TG(15:0/22:1(13Z)/22:5(4Z,7Z,10Z,13Z,16Z)) (PMID 22347399); TG(15:0/22:1(13Z)/18:3(9Z,12Z,15Z)) (PMID 22347399); TG(15:0/22:1(13Z)/18:4(6Z,9Z,12Z,15Z)) (PMID 22347399); TG(15:0/22:1(13Z)/20:4(8Z,11Z,14Z,17Z)) (PMID 22347399); TG(15:0/22:1(13Z)/20:5(5Z,8Z,11Z,14Z,17Z)) (PMID 22347399); TG(15:0/22:1(13Z)/22:5(7Z,10Z,13Z,16Z,19Z)) (PMID 22347399); TG(15:0/22:1(13Z)/22:6(4Z,7Z,10Z,13Z,16Z,19Z)) (PMID 22347399); TG(15:0/22:1(13Z)/O-18:0) (PMID 22347399); TG(15:0/24:1(15Z)/15:0) (PMID 22347399); TG(15:0/24:1(15Z)/16:0) (PMID 22347399); TG(15:0/24:1(15Z)/18:0) (PMID 22347399); TG(15:0/24:1(15Z)/20:0) (PMID 22347399); TG(15:0/24:1(15Z)/22:0) (PMID 22347399); TG(15:0/24:1(15Z)/24:0) (PMID 22347399); TG(15:0/24:1(15Z)/14:1(9Z)) (PMID 22347399); TG(15:0/24:1(15Z)/16:1(9Z)) (PMID 22347399); TG(15:0/24:1(15Z)/18:1(11Z)) (PMID 22347399); TG(15:0/24:1(15Z)/18:1(9Z)) (PMID 22347399); TG(15:0/24:1(15Z)/20:1(11Z)) (PMID 22347399); TG(15:0/24:1(15Z)/20:3(5Z,8Z,11Z)) (PMID 22347399); TG(15:0/24:1(15Z)/22:1(13Z)) (PMID 22347399); TG(15:0/24:1(15Z)/24:1(15Z)) (PMID 22347399); TG(15:0/24:1(15Z)/18:2(9Z,12Z)) (PMID 22347399); TG(15:0/24:1(15Z)/18:3(6Z,9Z,12Z)) (PMID 22347399); TG(15:0/24:1(15Z)/20:2n6) (PMID 22347399); TG(15:0/24:1(15Z)/20:3n6) (PMID 22347399); TG(15:0/24:1(15Z)/20:4(5Z,8Z,11Z,14Z)) (PMID 22347399); TG(15:0/24:1(15Z)/22:2(13Z,16Z)) (PMID 22347399); TG(15:0/24:1(15Z)/22:4(7Z,10Z,13Z,16Z)) (PMID 22347399); TG(15:0/24:1(15Z)/22:5(4Z,7Z,10Z,13Z,16Z)) (PMID 22347399); TG(15:0/24:1(15Z)/18:3(9Z,12Z,15Z)) (PMID 22347399); TG(15:0/24:1(15Z)/18:4(6Z,9Z,12Z,15Z)) (PMID 22347399); TG(15:0/24:1(15Z)/20:4(8Z,11Z,14Z,17Z)) (PMID 22347399); TG(15:0/24:1(15Z)/20:5(5Z,8Z,11Z,14Z,17Z)) (PMID 22347399); TG(15:0/24:1(15Z)/22:5(7Z,10Z,13Z,16Z,19Z)) (PMID 22347399); TG(15:0/24:1(15Z)/22:6(4Z,7Z,10Z,13Z,16Z,19Z)) (PMID 22347399); TG(15:0/24:1(15Z)/O-18:0) (PMID 22347399); TG(15:0/18:2(9Z,12Z)/15:0) (PMID 22347399); TG(15:0/18:2(9Z,12Z)/18:0) (PMID 22347399); TG(15:0/18:2(9Z,12Z)/20:0) (PMID 22347399); TG(15:0/18:2(9Z,12Z)/22:0) (PMID 22347399); TG(15:0/18:2(9Z,12Z)/24:0) (PMID 22347399); TG(15:0/18:2(9Z,12Z)/14:1(9Z)) (PMID 22347399); TG(15:0/18:2(9Z,12Z)/16:1(9Z)) (PMID 22347399); TG(15:0/18:2(9Z,12Z)/18:1(11Z)) (PMID 22347399); TG(15:0/18:2(9Z,12Z)/18:1(9Z)) (PMID 22347399); TG(15:0/18:2(9Z,12Z)/20:1(11Z)) (PMID 22347399); TG(15:0/18:2(9Z,12Z)/20:3(5Z,8Z,11Z)) (PMID 22347399); TG(15:0/18:2(9Z,12Z)/22:1(13Z)) (PMID 22347399); TG(15:0/18:2(9Z,12Z)/24:1(15Z)) (PMID 22347399); TG(15:0/18:2(9Z,12Z)/18:3(6Z,9Z,12Z)) (PMID 22347399); TG(15:0/18:2(9Z,12Z)/20:2n6) (PMID 22347399); TG(15:0/18:2(9Z,12Z)/20:3n6) (PMID 22347399); TG(15:0/18:2(9Z,12Z)/20:4(5Z,8Z,11Z,14Z)) (PMID 22347399); TG(15:0/18:2(9Z,12Z)/22:2(13Z,16Z)) (PMID 22347399); TG(15:0/18:2(9Z,12Z)/22:4(7Z,10Z,13Z,16Z)) (PMID 22347399); TG(15:0/18:2(9Z,12Z)/22:5(4Z,7Z,10Z,13Z,16Z)) (PMID 22347399); TG(15:0/18:2(9Z,12Z)/18:3(9Z,12Z,15Z)) (PMID 22347399); TG(15:0/18:2(9Z,12Z)/18:4(6Z,9Z,12Z,15Z)) (PMID 22347399); TG(15:0/18:2(9Z,12Z)/20:4(8Z,11Z,14Z,17Z)) (PMID 22347399); TG(15:0/18:2(9Z,12Z)/20:5(5Z,8Z,11Z,14Z,17Z)) (PMID 22347399); TG(15:0/18:2(9Z,12Z)/22:5(7Z,10Z,13Z,16Z,19Z)) (PMID 22347399); TG(15:0/18:2(9Z,12Z)/22:6(4Z,7Z,10Z,13Z,16Z,19Z)) (PMID 22347399); TG(15:0/18:2(9Z,12Z)/O-18:0) (PMID 22347399); TG(15:0/18:3(6Z,9Z,12Z)/15:0) (PMID 22347399); TG(15:0/18:3(6Z,9Z,12Z)/16:0) (PMID 22347399); TG(15:0/18:3(6Z,9Z,12Z)/18:0) (PMID 22347399); TG(15:0/18:3(6Z,9Z,12Z)/20:0) (PMID 22347399); TG(15:0/18:3(6Z,9Z,12Z)/22:0) (PMID 22347399); TG(15:0/18:3(6Z,9Z,12Z)/24:0) (PMID 22347399); TG(15:0/18:3(6Z,9Z,12Z)/14:1(9Z)) (PMID 22347399); TG(15:0/18:3(6Z,9Z,12Z)/16:1(9Z)) (PMID 22347399)